One subsystem of Path2Models BMID000000142294, a genome-scale metabolic model of Methanolobus psychrophilus R15: 2 reactions and 3 genes.
The model assigns no subsystems; reactions are grouped by the KEGG pathway of their KEGG reaction, so a group may be only a fragment of its pathway. Arrows are two-way because the pipeline did not curate directions.

- 2-oxoglutarate + L-phenylalanine <=> keto-phenylpyruvate + L-glutamate in the intracellular. L-Phenylalanine:2-oxoglutarate aminotransferase (EC 2.6.1.1, 2.6.1.24, 2.6.1.42, 2.6.1.5, 2.6.1.57, 2.6.1.58, 2.6.1.60, 2.6.1.7, 2.6.1.9), encoded by Mpsy_2325 or Mpsy_1624 or Mpsy_2918. KEGG R00694.
- pyruvate + L-phenylalanine <=> keto-phenylpyruvate + L-alanine zwitterion in the intracellular. L-phenylalanine:pyruvate aminotransferase (EC 2.6.1.58), encoded by Mpsy_1624 or Mpsy_2325 or Mpsy_2918. KEGG R00692.

Genes: Mpsy_2325, Mpsy_1624, Mpsy_2918

Subsystem: Tropane, piperidine and pyridine alkaloid biosynthesis